One subsystem of 1260.177 (emmamglass/Bacterial_Pathogens_GENRE_Database), a genome-scale metabolic model of Finegoldia magna: 4 reactions and 4 genes.
The model file names no subsystems; reactions are grouped by the subsystem or pathway that their identifiers have in BiGG, VMH, KEGG or MetaCyc, so a group may be only a fragment of its pathway.
Gene identifiers with a prefix, such as mey:TM49_15590, appear to be sequence matches in KEGG and can belong to other species.

1. Reduced Ferredoxin:Acetylene Oxidoreductase (Atp-Hydrolysing), EC 1.18.6.1
   Ethyne + H2O + ATP + H+ + Reducedferredoxin <=> Ethylene + ADP + Phosphate + Oxidizedferredoxin  (cytosol)
   Genes: mey:TM49_15590 or fva:FV113G1_32030

2. cis-3-Chloro-2-propene-1-ol:NAD+ oxidoreductase, EC 1.1.1.1
   cis-3-Chloro-2-propene-1-ol + NAD <=> cis-3-Chloroallyl aldehyde + NADH + H+  (cytosol)
   Genes: sbu:SpiBuddy_2716

3. rxn06890, EC 1.2.1.3
   H2O + cis-3-Chloroallyl aldehyde => cis-3-Chloroacrylic acid + 3 H+  (cytosol)
   Genes: fma:FMG_1327

4. Chloroacetaldehyde:NAD+ oxidoreductase, EC 1.2.1.-, 1.2.1.3
   2-Chloroethanal + H2O + NAD <=> Chloroacetic acid + NADH + 2 H+  (cytosol)
   Genes: fma:FMG_1327

Genes: mey:TM49_15590, fva:FV113G1_32030, sbu:SpiBuddy_2716, fma:FMG_1327

Subsystem: Chloroalkane and chloroalkene degradation